Nitrogen metabolism in Salmonella typhimurium (strain 14028s / SGSC 2262)
Subsystem of Path2Models BMID000000141920, a genome-scale metabolic model of Salmonella typhimurium (strain 14028s / SGSC 2262). It holds 21 reactions and 36 genes.
The model assigns no subsystems; reactions are grouped by the KEGG pathway of their KEGG reaction, so a group may be only a fragment of its pathway. Arrows are two-way because the pipeline did not curate directions.

1. L-Glutamate:ammonia ligase (ADP-forming), EC 6.3.1.2
   H(+) + L-glutamine zwitterion + ADP + phosphate ⇌ NH4(+) + ATP + L-glutamate  (intracellular)
   Genes: STM14_4820 or STM14_1843 or MetaCyc_GH9O_4960_MONOMER

2. L-Glutamate:NADP+ oxidoreductase (transaminating), EC 1.4.1.13
   H(+) + 2-oxoglutarate + L-glutamine zwitterion + NADPH ⇌ NADP(+) + 2 L-glutamate  (intracellular)
   Genes: STM14_4020 or STM14_4021 or STM14_1577 or STM14_2170 or STM14_0792 or MetaCyc_GH9O_4143_MONOMER or MetaCyc_GH9O_4144_MONOMER

3. L-glutamate:NAD+ oxidoreductase (transaminating), EC 1.4.1.14
   H(+) + NADH(2-) + 2-oxoglutarate + L-glutamine zwitterion ⇌ NAD(+) + 2 L-glutamate  (intracellular)
   Genes: STM14_4020 or STM14_4021 or STM14_1577 or STM14_2170 or STM14_0792 or MetaCyc_GH9O_4143_MONOMER or MetaCyc_GH9O_4144_MONOMER

4. L-glutamate:NAD+ oxidoreductase (deaminating), EC 1.4.1.2, 1.4.1.3, 1.4.1.4
   H2O + NAD(+) + L-glutamate ⇌ H(+) + NADH(2-) + NH4(+) + 2-oxoglutarate  (intracellular)
   Genes: STM14_2170 or STM14_1577 or STM14_4020 or STM14_4021 or MetaCyc_GH9O_2041_MONOMER

5. L-Glutamate:NADP+ oxidoreductase (deaminating), EC 1.4.1.13, 1.4.1.2, 1.4.1.3, 1.4.1.4
   H2O + NADP(+) + L-glutamate ⇌ H(+) + NH4(+) + 2-oxoglutarate + NADPH  (intracellular)
   Genes: STM14_2170 or STM14_1577 or STM14_4020 or STM14_4021 or MetaCyc_GH9O_2041_MONOMER or MetaCyc_GH9O_4143_MONOMER or MetaCyc_GH9O_4144_MONOMER

6. L-glutamate:ferredoxin oxidoreductase (transaminating), EC 1.4.7.1
   2 H(+) + 2 reduced ferredoxin + 2-oxoglutarate + L-glutamine zwitterion ⇌ 2 oxidized ferredoxin + 2 L-glutamate  (intracellular)
   Genes: MetaCyc_GH9O_4143_MONOMER or MetaCyc_GH9O_4144_MONOMER

7. nitrite:ferredoxin oxidoreductase, EC 1.7.7.2
   nitrite + 2 oxidized ferredoxin + H2O ⇌ 2 reduced ferredoxin + nitrate  (intracellular)
   Genes: STM14_1905 or STM14_1906 or STM14_1907 or STM14_1908 or STM14_2129 or STM14_2130 or STM14_2131 or STM14_2132 or STM14_2785 or STM14_2788 or MetaCyc_GH9O_731_MONOMER

8. reduced ferredoxin:dinitrogen oxidoreductase (ATP-hydrolysing), EC 1.18.6.1
   8 H(+) + 8 reduced ferredoxin + 16 H2O + 16 ATP + dinitrogen ⇌ 2 NH4(+) + 8 oxidized ferredoxin + 16 ADP + 16 phosphate + H2  (intracellular)
   Genes: STM14_0810

9. Ammonia:ferredoxin oxidoreductase, EC 1.7.7.1
   7 H(+) + nitrite + 6 reduced ferredoxin ⇌ NH4(+) + 6 oxidized ferredoxin + 2 H2O  (intracellular)
   Genes: STM14_4183 or STM14_4184 or STM14_5143

10. ammonia:ferricytochrome-c oxidoreductase, EC 1.7.2.2
   6 H(+) + nitrite + 6 ferrocytochrome c ⇌ NH4(+) + 2 H2O + 6 ferricytochrome c  (intracellular)
   Genes: STM14_5143 or STM14_4183 or STM14_4184

11. NIRBD-RXN.c, EC 1.6.6.-, 1.7.1.4
   5 H(+) + 3 NADH(2-) + nitrite ⇌ NH4(+) + 2 H2O + 3 NAD(+)  (intracellular)
   Genes: STM14_4183 or STM14_4184 or STM14_5143

12. nitrite:NAD+ oxidoreductase, EC 1.17.3.2, 1.7.1.1, 1.7.1.2
   H(+) + NADH(2-) + nitrate ⇌ nitrite + H2O + NAD(+)  (intracellular)
   Genes: STM14_1905 or STM14_1906 or STM14_1907 or STM14_1908 or STM14_2129 or STM14_2130 or STM14_2131 or STM14_2132 or STM14_2785 or STM14_2788 or MetaCyc_GH9O_731_MONOMER

13. ammonia:NAD+ oxidoreductase, EC 1.7.1.10, 1.7.99.1
   2 H(+) + NADH(2-) + hydroxylamine ⇌ NH4(+) + H2O + NAD(+)  (intracellular)
   Genes: MetaCyc_GH9O_2584_MONOMER

14. Nitrite reductase (NAD(P)H), EC 1.7.1.4
   5 H(+) + nitrite + 3 NADPH ⇌ NH4(+) + 2 H2O + 3 NADP(+)  (intracellular)
   Genes: STM14_4183 or STM14_4184 or STM14_5143 or MetaCyc_GH9O_4314_MONOMER

15. nitrite:NADP+ oxidoreductase, EC 1.7.1.1, 1.7.1.2, 1.7.1.3
   H(+) + nitrate + NADPH ⇌ nitrite + H2O + NADP(+)  (intracellular)
   Genes: STM14_1905 or STM14_1906 or STM14_1907 or STM14_1908 or STM14_2129 or STM14_2130 or STM14_2131 or STM14_2132 or STM14_2785 or STM14_2788 or MetaCyc_GH9O_731_MONOMER

16. nitrous-oxide:NADP+ oxidoreductase, EC 1.7.1.14, 1.7.2.5
   H2O + NADP(+) + dinitrogen oxide ⇌ H(+) + 2 nitric oxide + NADPH  (intracellular)
   Genes: MetaCyc_GH9O_3524_MONOMER

17. nitrite:acceptor oxidoreductase, EC 1.7.99.4
   nitrite + H2O + an oxidized electron acceptor ⇌ nitrate + AH2  (intracellular)
   Genes: STM14_1905 or STM14_1906 or STM14_1907 or STM14_1908 or STM14_2129 or STM14_2130 or STM14_2131 or STM14_2132 or STM14_2785 or STM14_2788 or MetaCyc_GH9O_731_MONOMER

18. Reduced flavodoxin:dinitrogen oxidoreductase (ATP-hydrolysing), EC 1.19.6.1
   H2O + ATP + 6 a reduced flavodoxin + dinitrogen ⇌ 2 NH4(+) + 6 an oxidized flavodoxin + ADP + phosphate  (intracellular)
   Genes: STM14_0810

19. Carbon-dioxide:ammonia ligase (ADP-forming,carbamate-phosphorylating), EC 6.3.4.16
   3 H(+) + carbamoyl phosphate(2-) + 2 ADP + phosphate ⇌ CO(2) + NH4(+) + H2O + 2 ATP  (intracellular)
   Genes: STM14_0622 or STM14_5360 or MetaCyc_GH9O_81_MONOMER or MetaCyc_GH9O_82_MONOMER

20. carbonate hydro-lyase (carbon-dioxide-forming), EC 1.6.5.4, 4.2.1.1
   H(+) + bicarbonate ⇌ CO(2) + H2O  (intracellular)
   Genes: STM14_0203 or STM14_5569 or MetaCyc_GH9O_209_MONOMER

21. ATP:carbamate phosphotransferase, EC 2.7.2.2, 6.3.4.16
   ATP + carbamate ⇌ carbamoyl phosphate(2-) + ADP  (intracellular)
   Genes: STM14_0622 or STM14_5360